A KEGG organism pathway
Organism: Brucella suis bv. 2 Bs143CITA (Prokaryotes > Bacteria > Alphaproteobacteria > Brucella)
Derived from the reference map by orthology, which does not show that the pathway is active here.

[Reactions]
- UDP-glucose => UDP-glucuronate. UDP-glucose + H2O + 2 NAD+ <=> UDP-glucuronate + 2 NADH + 2 H+ (R00286, EC 1.1.1.22). Catalysed by UDPglucose 6-dehydrogenase: BSSP1_II0497.
- D-Glucuronolactone <=> D-Glucarate. D-Glucuronolactone + NAD+ + 2 H2O <=> D-Glucarate + NADH + H+ (R02957, EC 1.2.1.3). Catalysed by aldehyde dehydrogenase (NAD+): BSSP1_II0614, BSSP1_II0970.
- 2,5-Dioxopentanoate <=> 2-Oxoglutarate. 2,5-Dioxopentanoate + NADP+ + H2O <=> 2-Oxoglutarate + NADPH + H+ (R00264, EC 1.2.1.3). Catalysed by aldehyde dehydrogenase (NAD+): BSSP1_II0614, BSSP1_II0970.

[Compounds on the reference map, across all species]
Pyruvate; 2-Oxoglutarate; UDP-glucose; Ascorbate; GDP-mannose; myo-Inositol; UDP-glucuronate; D-Glucuronate; D-Arabinose; D-Xylulose 5-phosphate; L-Arabinose; D-Galacturonate; 2,5-Dioxopentanoate; L-Arabinonate; D-Tagaturonate; UDP-D-galacturonate; 3-Dehydro-L-gulonate; D-Arabinono-1,4-lactone; 5-Dehydro-4-deoxy-D-glucarate; 2-Dehydro-3-deoxy-L-arabinonate; L-Gulonate; D-Glucarate; D-Arabinonate; D-Galactarate; L-Gulono-1,4-lactone; Monodehydroascorbate; L-Ribulose 5-phosphate; L-Arabinono-1,4-lactone; L-Galactono-1,4-lactone; 2-Hydroxy-3-oxopropanoate; Threonate; L-Galactose; GDP-L-galactose; D-Glucuronolactone; beta-D-Glucuronoside; 3-Dehydro-L-threonate; L-xylo-Hexulonolactone; L-Xylulose 5-phosphate; 2-Dehydro-3-deoxy-D-xylonate; 2-Dehydro-3-deoxy-D-glucarate; 1-Phospho-alpha-D-galacturonate; (4R,5S)-4,5,6-Trihydroxy-2,3-dioxohexanoate; D-Glucuronate 1-phosphate; L-Xylonate; L-Lyxonate; Dehydroascorbate; Dehydro-D-arabinono-1,4-lactone; 3-Dehydro-L-gulonate 6-phosphate; L-Gulose; L-Gulose 1-phosphate; GDP-L-gulose; beta-L-Galactose 1-phosphate; L-Galactonate; L-Ascorbate 6-phosphate; D-Galactaro-1,5-lactone; D-Galactaro-1,4-lactone; L-Galactono-1,5-lactone

This pathway is Ascorbate and aldarate metabolism - Brucella suis bv. 2 Bs143CITA.
KEGG pathway bsui00053
Class: Metabolism > Carbohydrate metabolism

[Related pathways]
- Citrate cycle (TCA cycle); Pentose and glucuronate interconversions; Fructose and mannose metabolism; Amino sugar and nucleotide sugar metabolism; Glyoxylate and dicarboxylate metabolism
